One subsystem of AGORA2 Streptococcus oralis SK1074, a genome-scale metabolic model of Streptococcus oralis SK1074, version 2.01: 127 reactions and 103 genes.

reaction | equation | compartment | EC | gene rule | PMID
1,2 diacylglycerol transport (extracellular to cytoplasm, n-C18:0) | 1,2-Diacyl-sn-glycerol (dioctadecanoyl, n-C18:0) [extracellular space] → 1,2-Diacyl-sn-glycerol (dioctadecanoyl, n-C18:0) [cytosol] | several | - | - | -
Acetaldehyde Reversible Transport | Acetaldehyde [extracellular space] ⇌ Acetaldehyde [cytosol] | several | - | - | -
N-acetylglucosamine transport via proton symport irreversible | N-acetyl-D-glucosamine [extracellular space] + proton [extracellular space] → N-acetyl-D-glucosamine [cytosol] + proton [cytosol] | several | - | - | -
N-Acetyl-D-glucosamine transport via PEP:Pyr PTS | N-acetyl-D-glucosamine [extracellular space] + Phosphoenolpyruvate [cytosol] → N-acetyl-D-glucosamine 6-phosphate(2-) [cytosol] + Pyruvate [cytosol] | several | 2.7.1.69 | HMPREF1047_RS06955 and unknown genes | -
acetate transporter | Acetate [extracellular space] ⇌ Acetate [cytosol] | several | - | - | -
Adenosylcobalamin transport via ABC system | Adenosylcobalamin [extracellular space] + ATP [cytosol] + Water [cytosol] → Adenosylcobalamin [cytosol] + ADP [cytosol] + proton [cytosol] + hydrogenphosphate [cytosol] | several | - | 1095738.3.207_55.peg or 1095738.3.208_54.peg or 1095738.3.209_56.peg | -
L-alanyl-L-aspartate transport via ABC system | L-alanyl-L-aspartate [extracellular space] + ATP [cytosol] + Water [cytosol] → ADP [cytosol] + L-alanyl-L-aspartate [cytosol] + proton [cytosol] + hydrogenphosphate [cytosol] | several | - | HMPREF1047_RS02665 or HMPREF1047_RS02655 or HMPREF1047_RS02660 or (HMPREF1047_RS04355 or HMPREF1047_RS02645 or HMPREF1047_RS06740 or HMPREF1047_RS04350 or HMPREF1047_RS04455 or HMPREF1047_RS02995) | -
L-alanyl-L-glutamine transport via ABC system | L-alanyl-L-glutamine [extracellular space] + ATP [cytosol] + Water [cytosol] → ADP [cytosol] + L-alanyl-L-glutamine [cytosol] + proton [cytosol] + hydrogenphosphate [cytosol] | several | - | HMPREF1047_RS02665 or HMPREF1047_RS02655 or HMPREF1047_RS02660 or (HMPREF1047_RS02995 or HMPREF1047_RS04355 or HMPREF1047_RS06740 or HMPREF1047_RS04350 or HMPREF1047_RS04455 or HMPREF1047_RS02645) | -
L-alanyl-L-glutamate transport via ABC system | L-alanyl-L-glutamate [extracellular space] + ATP [cytosol] + Water [cytosol] → ADP [cytosol] + L-alanyl-L-glutamate [cytosol] + proton [cytosol] + hydrogenphosphate [cytosol] | several | - | HMPREF1047_RS02665 or HMPREF1047_RS02655 or HMPREF1047_RS02660 or (HMPREF1047_RS04355 or HMPREF1047_RS06740 or HMPREF1047_RS04350 or HMPREF1047_RS04455 or HMPREF1047_RS02645 or HMPREF1047_RS02995) | -
L-alanylglycine transport via ABC system | L-alanylglycine [extracellular space] + ATP [cytosol] + Water [cytosol] → ADP [cytosol] + L-alanylglycine [cytosol] + proton [cytosol] + hydrogenphosphate [cytosol] | several | - | HMPREF1047_RS02665 or HMPREF1047_RS02655 or HMPREF1047_RS02660 or (HMPREF1047_RS02995 or HMPREF1047_RS02645 or HMPREF1047_RS04455 or HMPREF1047_RS06740 or HMPREF1047_RS04350 or HMPREF1047_RS04355) | -
L-alanyl-L-histidine transport via ABC system | L-alanyl-L-histidine [extracellular space] + ATP [cytosol] + Water [cytosol] → ADP [cytosol] + L-alanyl-L-histidine [cytosol] + proton [cytosol] + hydrogenphosphate [cytosol] | several | - | HMPREF1047_RS02665 or HMPREF1047_RS02655 or HMPREF1047_RS02660 or (HMPREF1047_RS04355 or HMPREF1047_RS02645 or HMPREF1047_RS04350 or HMPREF1047_RS06740 or HMPREF1047_RS04455 or HMPREF1047_RS02995) | -
L-alanyl-L-leucine transport via ABC system | L-alanyl-L-leucine [extracellular space] + ATP [cytosol] + Water [cytosol] → ADP [cytosol] + L-alanyl-L-leucine [cytosol] + proton [cytosol] + hydrogenphosphate [cytosol] | several | - | HMPREF1047_RS02665 or HMPREF1047_RS02655 or HMPREF1047_RS02660 or (HMPREF1047_RS02995 or HMPREF1047_RS04355 or HMPREF1047_RS06740 or HMPREF1047_RS04350 or HMPREF1047_RS04455 or HMPREF1047_RS02645) | -
L-alanyl-L-threonine transport via ABC system | L-alanyl-L-threonine [extracellular space] + ATP [cytosol] + Water [cytosol] → ADP [cytosol] + L-alanyl-L-threonine [cytosol] + proton [cytosol] + hydrogenphosphate [cytosol] | several | - | HMPREF1047_RS02665 or HMPREF1047_RS02655 or HMPREF1047_RS02660 or (HMPREF1047_RS02995 or HMPREF1047_RS04355 or HMPREF1047_RS06740 or HMPREF1047_RS04350 or HMPREF1047_RS04455 or HMPREF1047_RS02645) | -
arbutin transport via PEP:Pyr PTS | Arbutin [extracellular space] + Phosphoenolpyruvate [cytosol] → Arbutin 6-phosphate [cytosol] + Pyruvate [cytosol] | several | - | unknown genes and HMPREF1047_RS06955 | -
L-arabinose transport via ABC system | L-arabinose [extracellular space] + ATP [cytosol] + Water [cytosol] → ADP [cytosol] + L-arabinose [cytosol] + proton [cytosol] + hydrogenphosphate [cytosol] | several | 3.6.3.17 | (HMPREF1047_RS03980 and (HMPREF1047_RS08825 or HMPREF1047_RS03985) and HMPREF1047_RS05535) or HMPREF1047_RS04990 | -
L-arginine transport via ABC system | L-arginine [extracellular space] + ATP [cytosol] + Water [cytosol] → ADP [cytosol] + L-arginine [cytosol] + proton [cytosol] + hydrogenphosphate [cytosol] | several | 3.6.3.21 | 1095738.3.694_30.peg | -
Calcium transport via proton antiport, irreversible | calcium(2+) [extracellular space] + proton [cytosol] → calcium(2+) [cytosol] + proton [extracellular space] | several | - | - | -
Cob(1)alamin transport via ABC system | ATP [cytosol] + Cob(I)alamin [extracellular space] + Water [cytosol] → ADP [cytosol] + Cob(I)alamin [cytosol] + proton [cytosol] + hydrogenphosphate [cytosol] | several | 3.6.3.33 | HMPREF1047_RS03350 and unknown gene and HMPREF1047_RS03340 and HMPREF1047_RS03345 | -
Cob(II)alamin transport via ABC system | ATP [cytosol] + Cob(II)alamin [extracellular space] + Water [cytosol] → ADP [cytosol] + Cob(II)alamin [cytosol] + proton [cytosol] + hydrogenphosphate [cytosol] | several | - | HMPREF1047_RS03345 and HMPREF1047_RS03350 and HMPREF1047_RS03340 | -
cadmium transport out via ABC system | ATP [cytosol] + Cadmium [cytosol] + Water [cytosol] → ADP [cytosol] + Cadmium [extracellular space] + proton [cytosol] + hydrogenphosphate [cytosol] | several | 3.6.3.3, 3.6.3.46 | HMPREF1047_RS05510 | -
cadmium transport out via antiport, reversible | Cadmium [cytosol] + proton [extracellular space] + potassium [extracellular space] ⇌ Cadmium [extracellular space] + proton [cytosol] + potassium [cytosol] | several | - | HMPREF1047_RS03905 | -
potassium transport via uniport reversible (facilitated diffusion) | potassium [extracellular space] ⇌ potassium [cytosol] | several | - | - | -
potassium proton antiporter irreversible | proton [extracellular space] + potassium [cytosol] → proton [cytosol] + potassium [extracellular space] | several | - | (HMPREF1047_RS10050 or HMPREF1047_RS02670) or (HMPREF1047_RS02675 or HMPREF1047_RS10045) | -
Zinc transport out via antiport | proton [extracellular space] + potassium [extracellular space] + Zinc [cytosol] ⇌ proton [cytosol] + potassium [cytosol] + Zinc [extracellular space] | several | - | HMPREF1047_RS03905 | -
zinc transport via ABC system | ATP [cytosol] + Water [cytosol] + Zinc [extracellular space] → ADP [cytosol] + proton [cytosol] + hydrogenphosphate [cytosol] + Zinc [cytosol] | several | 3.6.3.5 | HMPREF1047_RS08870 and unknown gene and (HMPREF1047_RS08190 or HMPREF1047_RS08875) | -
L-cysteinylglycine transport via ABC system | ATP [cytosol] + L-cysteinylglycine [extracellular space] + Water [cytosol] → ADP [cytosol] + L-cysteinylglycine [cytosol] + proton [cytosol] + hydrogenphosphate [cytosol] | several | - | HMPREF1047_RS02665 or HMPREF1047_RS02655 or HMPREF1047_RS02660 or (HMPREF1047_RS02645 or HMPREF1047_RS06740 or HMPREF1047_RS04455 or HMPREF1047_RS04350 or HMPREF1047_RS04355 or HMPREF1047_RS02995) | -
CO2 Transporter via Diffusion | Carbon dioxide [extracellular space] ⇌ Carbon dioxide [cytosol] | several | - | - | -
cobalt transport in/out via permease (no H+) | Co2+ [cytosol] ⇌ Co2+ [extracellular space] | several | - | HMPREF1047_RS04765 or HMPREF1047_RS08495 | -
L-cysteine transport via ABC system | ATP [cytosol] + L-cysteine [extracellular space] + Water [cytosol] → ADP [cytosol] + L-cysteine [cytosol] + proton [cytosol] + hydrogenphosphate [cytosol] | several | 3.6.3.21 | 1095738.3.1274_19.peg or 1095738.3.723_20.peg | -
M-diaminopimelic acid ABC transport | meso-2,6-Diaminoheptanedioate [extracellular space] + ATP [cytosol] + Water [cytosol] → meso-2,6-Diaminoheptanedioate [cytosol] + ADP [cytosol] + proton [cytosol] + hydrogenphosphate [cytosol] | several | - | - | -
Gemcitabine (2,2-difluorodeoxycytidine) Purine nucleoside ABC transporter | ATP [cytosol] + Gemcitabine [extracellular space] + Water [cytosol] → ADP [cytosol] + Gemcitabine [cytosol] + proton [cytosol] + hydrogenphosphate [cytosol] | several | - | - | -
2,2-Difluorodeoxyuridine export | 2,2-Difluorodeoxyuridine [cytosol] → 2,2-Difluorodeoxyuridine [extracellular space] | several | - | - | -
ethanol reversible transport via proton symport | Ethanol [extracellular space] + proton [extracellular space] ⇌ Ethanol [cytosol] + proton [cytosol] | several | - | - | -
iron (III) transport via ABC system | ATP [cytosol] + Fe3+ [extracellular space] + Water [cytosol] → ADP [cytosol] + Fe3+ [cytosol] + proton [cytosol] + hydrogenphosphate [cytosol] | several | 3.6.3.30 | - | -
formate transport via diffusion | Formate [extracellular space] ⇌ Formate [cytosol] | several | - | - | -
D-fructose transport via PEP:Pyr PTS | D-Fructose [extracellular space] + Phosphoenolpyruvate [cytosol] → D-Fructose 1-phosphate [cytosol] + Pyruvate [cytosol] | several | - | HMPREF1047_RS06955 and HMPREF1047_RS05950 and HMPREF1047_RS05950 and HMPREF1047_RS05950 and unknown gene | -
Galactitol transport via PEP:Pyr PTS | galactitol [extracellular space] + Phosphoenolpyruvate [cytosol] → Galactitol 1-phosphate [cytosol] + Pyruvate [cytosol] | several | - | HMPREF1047_RS06955 and unknown genes | -
D-galactose transport via ABC system | ATP [cytosol] + D-Galactose [extracellular space] + Water [cytosol] → ADP [cytosol] + D-Galactose [cytosol] + proton [cytosol] + hydrogenphosphate [cytosol] | several | 3.6.3.17 | - | -
D-glucosamine transport via PEP:Pyr PTS | D-Glucosamine [extracellular space] + Phosphoenolpyruvate [cytosol] → D-Glucosamine 6-phosphate [cytosol] + Pyruvate [cytosol] | several | - | unknown gene and HMPREF1047_RS06955 | -
D-glucose transport via ABC system | ATP [cytosol] + D-glucose [extracellular space] + Water [cytosol] → ADP [cytosol] + D-glucose [cytosol] + proton [cytosol] + hydrogenphosphate [cytosol] | several | 3.6.3.17 | ((HMPREF1047_RS08825 or HMPREF1047_RS03985) and HMPREF1047_RS05535 and HMPREF1047_RS03980) or HMPREF1047_RS04990 | -
D-glucose transport via PEP:Pyr PTS | D-glucose [extracellular space] + Phosphoenolpyruvate [cytosol] → D-Glucose 6-phosphate [cytosol] + Pyruvate [cytosol] | several | - | (unknown gene and HMPREF1047_RS06955 and unknown genes or (HMPREF1047_RS05695 and HMPREF1047_RS05695) | -
L-glutamine transport via ABC system | ATP [cytosol] + L-glutamine [extracellular space] + Water [cytosol] → ADP [cytosol] + L-glutamine [cytosol] + proton [cytosol] + hydrogenphosphate [cytosol] | several | 3.6.3.21 | HMPREF1047_RS07585 and (HMPREF1047_RS05745 or HMPREF1047_RS07590) and HMPREF1047_RS07585 | -
Glycyl-L-asparagine transport via ABC system | ATP [cytosol] + Glycyl-L-asparagine [extracellular space] + Water [cytosol] → ADP [cytosol] + Glycyl-L-asparagine [cytosol] + proton [cytosol] + hydrogenphosphate [cytosol] | several | - | HMPREF1047_RS02665 or HMPREF1047_RS02655 or HMPREF1047_RS02660 or (HMPREF1047_RS04355 or HMPREF1047_RS02645 or HMPREF1047_RS04455 or HMPREF1047_RS06740 or HMPREF1047_RS04350 or HMPREF1047_RS02995) | -
Glycyl-L-aspartate transport via ABC system | ATP [cytosol] + Glycyl-L-aspartate [extracellular space] + Water [cytosol] → ADP [cytosol] + Glycyl-L-aspartate [cytosol] + proton [cytosol] + hydrogenphosphate [cytosol] | several | - | HMPREF1047_RS02665 or HMPREF1047_RS02655 or HMPREF1047_RS02660 or (HMPREF1047_RS04355 or HMPREF1047_RS06740 or HMPREF1047_RS04350 or HMPREF1047_RS04455 or HMPREF1047_RS02645 or HMPREF1047_RS02995) | -
Glycine betaine transport via ABC system | ATP [cytosol] + glycine betaine [extracellular space] + Water [cytosol] → ADP [cytosol] + glycine betaine [cytosol] + proton [cytosol] + hydrogenphosphate [cytosol] | several | - | HMPREF1047_RS03955 or HMPREF1047_RS03950 | -
Gly-Cys ABC transporter | ATP [cytosol] + Gly-Cys [extracellular space] + Water [cytosol] → ADP [cytosol] + Gly-Cys [cytosol] + proton [cytosol] + hydrogenphosphate [cytosol] | several | - | HMPREF1047_RS02665 or HMPREF1047_RS02655 or HMPREF1047_RS02660 or (HMPREF1047_RS02995 or HMPREF1047_RS04355 or HMPREF1047_RS02645 or HMPREF1047_RS04350 or HMPREF1047_RS06740 or HMPREF1047_RS04455) | -
Glycyl-L-glutamine transport via ABC system | ATP [cytosol] + Glycyl-L-glutamine [extracellular space] + Water [cytosol] → ADP [cytosol] + Glycyl-L-glutamine [cytosol] + proton [cytosol] + hydrogenphosphate [cytosol] | several | - | HMPREF1047_RS02665 or HMPREF1047_RS02655 or HMPREF1047_RS02660 or (HMPREF1047_RS06740 or HMPREF1047_RS04350 or HMPREF1047_RS04455 or HMPREF1047_RS02645 or HMPREF1047_RS04355 or HMPREF1047_RS02995) | -
Glycyl-L-glutamate transport via ABC system | ATP [cytosol] + Glycyl-L-glutamate [extracellular space] + Water [cytosol] → ADP [cytosol] + Glycyl-L-glutamate [cytosol] + proton [cytosol] + hydrogenphosphate [cytosol] | several | - | HMPREF1047_RS02665 or HMPREF1047_RS02655 or HMPREF1047_RS02660 or (HMPREF1047_RS04355 or HMPREF1047_RS04455 or HMPREF1047_RS06740 or HMPREF1047_RS04350 or HMPREF1047_RS02645 or HMPREF1047_RS02995) | -
Transport of Glycylleucine by the Apical Pept1 Amino Acid Transporters | Glycylleucine [extracellular space] + proton [extracellular space] → Glycylleucine [cytosol] + proton [cytosol] | several | - | HMPREF1047_RS02665 or HMPREF1047_RS02655 or HMPREF1047_RS02660 or (HMPREF1047_RS04350 or HMPREF1047_RS06740 or HMPREF1047_RS04455 or HMPREF1047_RS02645 or HMPREF1047_RS04355 or HMPREF1047_RS02995) | -
Glycyl-L-methionine transport via ABC system | ATP [cytosol] + Glycyl-L-methionine [extracellular space] + Water [cytosol] → ADP [cytosol] + Glycyl-L-methionine [cytosol] + proton [cytosol] + hydrogenphosphate [cytosol] | several | - | HMPREF1047_RS02665 or HMPREF1047_RS02655 or HMPREF1047_RS02660 or (HMPREF1047_RS02995 or HMPREF1047_RS04355 or HMPREF1047_RS02645 or HMPREF1047_RS04455 or HMPREF1047_RS06740 or HMPREF1047_RS04350) | -
Glycyl-L-phenylalanine transport via ABC system | ATP [cytosol] + Glycylphenylalanine [extracellular space] + Water [cytosol] → ADP [cytosol] + Glycylphenylalanine [cytosol] + proton [cytosol] + hydrogenphosphate [cytosol] | several | - | HMPREF1047_RS02665 or HMPREF1047_RS02655 or HMPREF1047_RS02660 or (HMPREF1047_RS06740 or HMPREF1047_RS04455 or HMPREF1047_RS04350 or HMPREF1047_RS02645 or HMPREF1047_RS04355 or HMPREF1047_RS02995) | -
Glycyl-L-proline transport via ABC system | ATP [cytosol] + Glycylproline [extracellular space] + Water [cytosol] → ADP [cytosol] + Glycylproline [cytosol] + proton [cytosol] + hydrogenphosphate [cytosol] | several | - | HMPREF1047_RS02665 or HMPREF1047_RS02655 or HMPREF1047_RS02660 or (HMPREF1047_RS02995 or HMPREF1047_RS02645 or HMPREF1047_RS06740 or HMPREF1047_RS04350 or HMPREF1047_RS04455 or HMPREF1047_RS04355) | -
Glycyl-L-tyrosine transport via ABC system | ATP [cytosol] + Glycyl-L-tyrosine [extracellular space] + Water [cytosol] → ADP [cytosol] + Glycyl-L-tyrosine [cytosol] + proton [cytosol] + hydrogenphosphate [cytosol] | several | - | HMPREF1047_RS02665 or HMPREF1047_RS02655 or HMPREF1047_RS02660 or (HMPREF1047_RS02995 or HMPREF1047_RS04355 or HMPREF1047_RS06740 or HMPREF1047_RS04350 or HMPREF1047_RS04455 or HMPREF1047_RS02645) | -
H2O Transport via Diffusion | Water [extracellular space] ⇌ Water [cytosol] | several | - | - | -
Heme transport via ABC system | ATP [cytosol] + Water [cytosol] + Protoheme [extracellular space] → ADP [cytosol] + proton [cytosol] + Protoheme [cytosol] + hydrogenphosphate [cytosol] | several | 3.6.3.41 | - | -
Mercury (Hg+2) ABC transporter | ATP [cytosol] + Water [cytosol] + Hg2+ [cytosol] → ADP [cytosol] + proton [cytosol] + Hg2+ [extracellular space] + hydrogenphosphate [cytosol] | several | - | HMPREF1047_RS05510 | -
Transport of L-Histidine by Y+ Transporter | L-histidine [cytosol] ⇌ L-histidine [extracellular space] | several | - | 1095738.3.131_16.peg | -
Hydroxymethylpyrimidine transport via ABC | 4-Amino-5-hydroxymethyl-2-methylpyrimidine [extracellular space] + ATP [cytosol] + Water [cytosol] → 4-Amino-5-hydroxymethyl-2-methylpyrimidine [cytosol] + ADP [cytosol] + proton [cytosol] + hydrogenphosphate [cytosol] | several | - | 1095738.3.637_26.peg or 1095738.3.638_29.peg or 1095738.3.639_28.peg | -
L-isoleucine transport via ABC system | ATP [cytosol] + Water [cytosol] + L-isoleucine [extracellular space] → ADP [cytosol] + proton [cytosol] + L-isoleucine [cytosol] + hydrogenphosphate [cytosol] | several | - | 1095738.3.675_22.peg or 1095738.3.676_23.peg or 1095738.3.677_26.peg or 1095738.3.678_25.peg or 1095738.3.679_24.peg | -
L-isoleucine reversible transport via proton symport | proton [extracellular space] + L-isoleucine [extracellular space] ⇌ proton [cytosol] + L-isoleucine [cytosol] | several | - | HMPREF1047_RS05175 | -
Transport of L-Isoleucine  via Sodium Symport | L-isoleucine [extracellular space] + Sodium [extracellular space] → L-isoleucine [cytosol] + Sodium [cytosol] | several | - | 1095738.3.583_27.peg | -
Lactose transport via PEP:Pyr PTS | Lactose [extracellular space] + Phosphoenolpyruvate [cytosol] → Lactose 6-phosphate [cytosol] + Pyruvate [cytosol] | several | 2.8.3.1 | HMPREF1047_RS06915 or HMPREF1047_RS06910 or HMPREF1047_RS06915 | -
L-leucine transport via ABC system | ATP [cytosol] + Water [cytosol] + L-leucine [extracellular space] → ADP [cytosol] + proton [cytosol] + L-leucine [cytosol] + hydrogenphosphate [cytosol] | several | - | 1095738.3.675_22.peg or 1095738.3.676_23.peg or 1095738.3.677_26.peg or 1095738.3.678_25.peg or 1095738.3.679_24.peg | -
L-leucine reversible transport via proton symport | proton [extracellular space] + L-leucine [extracellular space] ⇌ proton [cytosol] + L-leucine [cytosol] | several | - | HMPREF1047_RS05175 | -
Transport of L-Leucine via Sodium Symport | L-leucine [extracellular space] + Sodium [extracellular space] → L-leucine [cytosol] + Sodium [cytosol] | several | - | 1095738.3.583_27.peg | -
L-Lactate Reversible Transport via Proton Symport | proton [extracellular space] + L-lactate [extracellular space] ⇌ proton [cytosol] + L-lactate [cytosol] | several | - | - | -
maltohexaose transport via ABC system | ATP [cytosol] + Water [cytosol] + Maltohexaose [extracellular space] → ADP [cytosol] + proton [cytosol] + Maltohexaose [cytosol] + hydrogenphosphate [cytosol] | several | - | HMPREF1047_RS09820 or HMPREF1047_RS09825 or HMPREF1047_RS09815 | -
Maltotriose transport via ABC system | ATP [cytosol] + Water [cytosol] + maltotriose [extracellular space] → ADP [cytosol] + proton [cytosol] + maltotriose [cytosol] + hydrogenphosphate [cytosol] | several | 3.6.3 | HMPREF1047_RS09820 and unknown gene and HMPREF1047_RS09825 and HMPREF1047_RS09815 | -
maltose transport via ABC system | ATP [cytosol] + Water [cytosol] + Maltose [extracellular space] → ADP [cytosol] + proton [cytosol] + Maltose [cytosol] + hydrogenphosphate [cytosol] | several | 3.6.3.19 | (HMPREF1047_RS03980 and HMPREF1047_RS05535 and (HMPREF1047_RS03985 or HMPREF1047_RS08825)) or HMPREF1047_RS04990 or (HMPREF1047_RS09825 and HMPREF1047_RS09815 and HMPREF1047_RS09820) | -
maltose transport via PEP:Pyr PTS | Maltose [extracellular space] + Phosphoenolpyruvate [cytosol] → Maltose 6-phosphate [cytosol] + Pyruvate [cytosol] | several | - | unknown gene and HMPREF1047_RS05695 and HMPREF1047_RS06955 and HMPREF1047_RS05695 | -
mannotriose transport via ABC transporter | ATP [cytosol] + Water [cytosol] + mannotriose (beta-1,4) [extracellular space] → ADP [cytosol] + proton [cytosol] + mannotriose (beta-1,4) [cytosol] + hydrogenphosphate [cytosol] | several | - | - | -
mannose transport via ABC transporter | ATP [cytosol] + Water [cytosol] + D-Mannose [extracellular space] → ADP [cytosol] + proton [cytosol] + D-Mannose [cytosol] + hydrogenphosphate [cytosol] | several | - | - | -
D-mannose transport via PEP:Pyr PTS | D-Mannose [extracellular space] + Phosphoenolpyruvate [cytosol] → D-Mannose 6-phosphate [cytosol] + Pyruvate [cytosol] | several | - | HMPREF1047_RS02415 or (unknown gene and HMPREF1047_RS02425 and HMPREF1047_RS06955 and HMPREF1047_RS02425 and HMPREF1047_RS02420) | -
L-methionyl-L-alanine transport via ABC system | ATP [cytosol] + Water [cytosol] + L-methionyl-L-alanine [extracellular space] → ADP [cytosol] + proton [cytosol] + L-methionyl-L-alanine [cytosol] + hydrogenphosphate [cytosol] | several | - | HMPREF1047_RS02665 or HMPREF1047_RS02655 or HMPREF1047_RS02660 or (HMPREF1047_RS04355 or HMPREF1047_RS06740 or HMPREF1047_RS04350 or HMPREF1047_RS04455 or HMPREF1047_RS02645 or HMPREF1047_RS02995) | -
D-methionine transport via ABC system | ATP [cytosol] + Water [cytosol] + D-Methionine [extracellular space] → ADP [cytosol] + proton [cytosol] + D-Methionine [cytosol] + hydrogenphosphate [cytosol] | several | - | HMPREF1047_RS08615 and HMPREF1047_RS08630 and unknown gene | -
L-methionine S-oxide transport via ABC system | ATP [cytosol] + Water [cytosol] + L-Methionine Sulfoxide [extracellular space] → ADP [cytosol] + proton [cytosol] + L-Methionine Sulfoxide [cytosol] + hydrogenphosphate [cytosol] | several | - | HMPREF1047_RS08615 and unknown gene and HMPREF1047_RS08630 | -
L-methionine R-oxide transport via ABC system | ATP [cytosol] + Water [cytosol] + L-methionine-R-sulfoxide [extracellular space] → ADP [cytosol] + proton [cytosol] + L-methionine-R-sulfoxide [cytosol] + hydrogenphosphate [cytosol] | several | - | HMPREF1047_RS08630 and unknown gene and HMPREF1047_RS08615 | -
L-methionine transport via ABC system | ATP [cytosol] + Water [cytosol] + L-methionine [extracellular space] → ADP [cytosol] + proton [cytosol] + L-methionine [cytosol] + hydrogenphosphate [cytosol] | several | - | 1095738.3.1270_24.peg or 1095738.3.1271_23.peg or 1095738.3.1273_25.peg | -
Menaquinone secretion (menaquinone 7) | Menaquinone 7 [extracellular space] → Menaquinone 7 [cytosol] | several | - | - | -
mannitol transport via PEP:Pyr PTS | D-Mannitol [extracellular space] + Phosphoenolpyruvate [cytosol] → D-Mannitol 1-phosphate [cytosol] + Pyruvate [cytosol] | several | - | unknown genes and HMPREF1047_RS06955 and unknown gene | -
manganese transport via ABC system | ATP [cytosol] + Water [cytosol] + Mn2+ [extracellular space] → ADP [cytosol] + proton [cytosol] + Mn2+ [cytosol] + hydrogenphosphate [cytosol] | several | 3.6.3.35 | HMPREF1047_RS05030 and HMPREF1047_RS05025 and HMPREF1047_RS05020 and unknown gene | -
manganese transport in via proton symport | proton [extracellular space] + Mn2+ [extracellular space] → proton [cytosol] + Mn2+ [cytosol] | several | - | HMPREF1047_RS06075 | -
Nicotinic acid transport in via ABC transporter | ATP [cytosol] + Water [cytosol] + Nicotinate [extracellular space] → ADP [cytosol] + proton [cytosol] + Nicotinate [cytosol] + hydrogenphosphate [cytosol] | several | - | 1095738.3.1060.peg | -
Sodium Proton Antiporter (H:Na Is 1:1) | proton [extracellular space] + Sodium [cytosol] ⇌ proton [cytosol] + Sodium [extracellular space] | several | - | HMPREF1047_RS07715 or (HMPREF1047_RS07715 and unknown gene) | -
Transport of Ammonium ion | Ammonium [extracellular space] ⇌ Ammonium [cytosol] | several | 3.2.1.18 | - | -
NMN permease | NMN [extracellular space] → NMN [cytosol] | several | - | 1095738.3.1335_8.peg or 1095738.3.321_8.peg | -
O2 transport in via diffusion | O2 [extracellular space] → O2 [cytosol] | several | - | - | -
Lead (Pb+2) ABC transporter | ATP [cytosol] + Water [cytosol] + Lead [cytosol] → ADP [cytosol] + proton [cytosol] + Lead [extracellular space] + hydrogenphosphate [cytosol] | several | - | HMPREF1047_RS05510 | -
phosphate transport via ABC system | ATP [cytosol] + Water [cytosol] + hydrogenphosphate [extracellular space] → ADP [cytosol] + proton [cytosol] + 2 hydrogenphosphate [cytosol] | several | 3.6.3.27 | HMPREF1047_RS07825 and HMPREF1047_RS07820 and (HMPREF1047_RS04085 or HMPREF1047_RS07835) and HMPREF1047_RS07830 | -
PIt7ir | 3 Sodium [extracellular space] + hydrogenphosphate [extracellular space] → 3 Sodium [cytosol] + hydrogenphosphate [cytosol] | several | - | HMPREF1047_RS10845 or WP_000026622.1 | -
Pantothenate transport via ECF transporter | ATP [cytosol] + Water [cytosol] + (R)-Pantothenate [extracellular space] → ADP [cytosol] + proton [cytosol] + hydrogenphosphate [cytosol] + (R)-Pantothenate [cytosol] | several | - | 1095738.3.1059.peg | -
Active Transport | Sodium [extracellular space] + (R)-Pantothenate [extracellular space] ⇌ Sodium [cytosol] + (R)-Pantothenate [cytosol] | several | - | - | -
L-proline transport via ABC system | ATP [cytosol] + Water [cytosol] + L-proline [extracellular space] → ADP [cytosol] + proton [cytosol] + hydrogenphosphate [cytosol] + L-proline [cytosol] | several | - | HMPREF1047_RS03955 or HMPREF1047_RS03950 | -
Putrescine-ABC transport | ATP [cytosol] + Water [cytosol] + Putrescine [extracellular space] → ADP [cytosol] + proton [cytosol] + hydrogenphosphate [cytosol] + Putrescine [cytosol] | several | 3.6.3.31 | HMPREF1047_RS07875 and HMPREF1047_RS07885 and HMPREF1047_RS07890 and unknown genes and HMPREF1047_RS07880 and unknown gene | -
Pyridoxine transport via ECF transporter | ATP [cytosol] + Water [cytosol] + Pyridoxine [extracellular space] → ADP [cytosol] + proton [cytosol] + hydrogenphosphate [cytosol] + Pyridoxine [cytosol] | several | - | 1095738.3.602_18.peg | -
Ubiquinone-8 uptake via ABC transporter | ATP [cytosol] + Water [cytosol] + Ubiquinone-8 [extracellular space] → ADP [cytosol] + proton [cytosol] + hydrogenphosphate [cytosol] + Ubiquinone-8 [cytosol] | several | - | - | -
riboflavin transport in via proton symport reversible | proton [extracellular space] + Riboflavin [extracellular space] ⇌ proton [cytosol] + Riboflavin [cytosol] | several | - | HMPREF1047_RS02685 | -
Riboflavin Transport (ATP Dependent) | ATP [cytosol] + Water [cytosol] + Riboflavin [extracellular space] → ADP [cytosol] + proton [cytosol] + hydrogenphosphate [cytosol] + Riboflavin [cytosol] | several | - | 1095738.3.82.peg | -
salicin transport via PEP:Pyr PTS | Phosphoenolpyruvate [cytosol] + Salicin [extracellular space] → Pyruvate [cytosol] + Salicin 6-phosphate [cytosol] | several | - | unknown genes and HMPREF1047_RS06955 and unknown genes | -
D sorbitol transport via PEPPyr PTS | Phosphoenolpyruvate [cytosol] + D-glucitol [extracellular space] → Pyruvate [cytosol] + D-Sorbitol 6-phosphate [cytosol] | several | - | HMPREF1047_RS06955 and unknown genes | -
L-serine reversible transport via proton symport | proton [extracellular space] + L-serine [extracellular space] ⇌ proton [cytosol] + L-serine [cytosol] | several | - | - | -
Siroheme transport via ABC system | ATP [cytosol] + Water [cytosol] + Siroheme [extracellular space] → ADP [cytosol] + proton [cytosol] + hydrogenphosphate [cytosol] + Siroheme [cytosol] | several | - | - | -
sulfate transport in via proton symport | proton [extracellular space] + sulfate [extracellular space] ⇌ proton [cytosol] + sulfate [cytosol] | several | - | - | -
spermidine transport via ABC system | ATP [cytosol] + Water [cytosol] + Spermidine [extracellular space] → ADP [cytosol] + proton [cytosol] + hydrogenphosphate [cytosol] + Spermidine [cytosol] | several | 3.6.3.31 | HMPREF1047_RS07880 and unknown genes and HMPREF1047_RS07890 and HMPREF1047_RS07885 and HMPREF1047_RS07875 and unknown gene | -
stachyose transport via ABC system (import) | ATP [cytosol] + Water [cytosol] + Stachyose [extracellular space] → ADP [cytosol] + proton [cytosol] + hydrogenphosphate [cytosol] + Stachyose [cytosol] | several | - | - | -
succinate transport via proton symport | proton [extracellular space] + Succinate [extracellular space] ⇌ proton [cytosol] + Succinate [cytosol] | several | - | - | -
sucrose transport via PEP:Pyr PTS | Phosphoenolpyruvate [cytosol] + Sucrose [extracellular space] → Pyruvate [cytosol] + Sucrose 6-phosphate [cytosol] | several | 2.7.1.69 | HMPREF1047_RS04890 and unknown gene and HMPREF1047_RS04890 and HMPREF1047_RS06955 | -
thiamine transport via ABC system | ATP [cytosol] + Water [cytosol] + Thiamin [extracellular space] → ADP [cytosol] + proton [cytosol] + hydrogenphosphate [cytosol] + Thiamin [cytosol] | several | - | 1095738.3.1343_25.peg or 1095738.3.1344_23.peg or 1095738.3.1345_24.peg or 1095738.3.404_25.peg | -
trehalose transport via PEP:Pyr PTS | Phosphoenolpyruvate [cytosol] + Trehalose [extracellular space] → Pyruvate [cytosol] + alpha,alpha-Trehalose 6-phosphate [cytosol] | several | 2.7.1.69 | HMPREF1047_RS06955 and HMPREF1047_RS10740 and unknown gene and HMPREF1047_RS10740 | -
uracil transport in via proton symport | proton [extracellular space] + uracil [extracellular space] → proton [cytosol] + uracil [cytosol] | several | - | HMPREF1047_RS06015 | -
L-valine transport via ABC system | ATP [cytosol] + Water [cytosol] + L-valine [extracellular space] → ADP [cytosol] + proton [cytosol] + hydrogenphosphate [cytosol] + L-valine [cytosol] | several | - | 1095738.3.675_22.peg or 1095738.3.676_23.peg or 1095738.3.677_26.peg or 1095738.3.678_25.peg or 1095738.3.679_24.peg | -
L-valine reversible transport via proton symport | proton [extracellular space] + L-valine [extracellular space] ⇌ proton [cytosol] + L-valine [cytosol] | several | - | HMPREF1047_RS05175 | -
L-Valine Transport in via Sodium Symport | Sodium [extracellular space] + L-valine [extracellular space] → Sodium [cytosol] + L-valine [cytosol] | several | - | 1095738.3.583_27.peg | -
xanthine transport in via proton symport | proton [extracellular space] + Xanthine [extracellular space] → proton [cytosol] + Xanthine [cytosol] | several | - | 1095738.3.309.peg | -
Major Facilitator(MFS) TCDB:2.A.1.14.6 | Chloride [extracellular space] ⇌ Chloride [cytosol] | several | - | HMPREF1047_RS06415 | -
7-Aminoclonazepam transport, reversible, hypothetical reaction | 7-Aminoclonazepam [extracellular space] ⇌ 7-Aminoclonazepam [cytosol] | several | - | - | -
7-Amino Nitrozepam transport, reversible, hypothetical reaction | 7-Amino Nitrozepam [extracellular space] ⇌ 7-Amino Nitrozepam [cytosol] | several | - | - | -
Chloramphenicol transport, reversible, hypothetical reaction | Chloramphenicol [extracellular space] ⇌ Chloramphenicol [cytosol] | several | - | - | -
Clonazepam transport, reversible, hypothetical reaction | Clonazepam [extracellular space] ⇌ Clonazepam [cytosol] | several | - | - | -
Nitrosochloramphenicol transport, reversible, hypothetical reaction | Nitrosochloramphenicol [extracellular space] ⇌ Nitrosochloramphenicol [cytosol] | several | - | - | -
Nitrazepam transport, reversible, hypothetical reaction | Nitrazepam, Benzalin, Neozepam [extracellular space] ⇌ Nitrazepam, Benzalin, Neozepam [cytosol] | several | - | - | -
Copper transport via ABC system | ATP [cytosol] + Cu2+ [extracellular space] + Water [cytosol] → ADP [cytosol] + Cu2+ [cytosol] + proton [cytosol] + hydrogenphosphate [cytosol] | several | 3.6.3.4 | HMPREF1047_RS05510 | -
Copper export via ATPase | ATP [cytosol] + Cu2+ [cytosol] + Water [cytosol] → ADP [cytosol] + Cu2+ [extracellular space] + proton [cytosol] + hydrogenphosphate [cytosol] | several | 3.6.3, 3.6.3.4 | HMPREF1047_RS05510 | -
Folate Transport by ABCa11 | ATP [cytosol] + Folate [cytosol] + Water [cytosol] → ADP [cytosol] + Folate [extracellular space] + proton [cytosol] + hydrogenphosphate [cytosol] | several | - | 1095738.3.1361_27.peg or 1095738.3.1362_27.peg or 1095738.3.1363_26.peg | -
Folate Transport via Proton Symport | Folate [extracellular space] + proton [extracellular space] ⇌ Folate [cytosol] + proton [cytosol] | several | - | - | -
magnesium transport via ABC system | ATP [cytosol] + Water [cytosol] + magnesium [extracellular space] → ADP [cytosol] + proton [cytosol] + magnesium [cytosol] + hydrogenphosphate [cytosol] | several | 3.6.3.2 | - | -
magnesium transport in/out via permease (no H+) | magnesium [cytosol] ⇌ magnesium [extracellular space] | several | - | (WP_000815618.1 or WP_000899718.1) or (HMPREF1047_RS08495 or HMPREF1047_RS04765) | -

Subsystem: Transport, extracellular